Purine synthesis in Enterococcus faecalis TR197
Subsystem of AGORA2 Enterococcus faecalis TR197, a genome-scale metabolic model of Enterococcus faecalis TR197, version 2.01. It holds 11 reactions and 12 genes.

- N6-(1,2-Dicarboxyethyl)-AMP <=> AMP + Fumarate in the cytosol. adenylsuccinate lyase (EC 4.3.2.2), encoded by WOK_RS15730.
- (S)-2-[5-Amino-1-(5-phospho-D-ribosyl)imidazole-4-carboxamido]succinate <=> 5-Amino-1-(5-Phospho-D-ribosyl)imidazole-4-carboxamide + Fumarate in the cytosol. adenylosuccinate lyase (EC 4.3.2.2), encoded by WOK_RS15730.
- 10-Formyltetrahydrofolate + 5-Amino-1-(5-Phospho-D-ribosyl)imidazole-4-carboxamide <=> 5-Formamido-1-(5-phospho-D-ribosyl)imidazole-4-carboxamide + 5,6,7,8-Tetrahydrofolate in the cytosol. Phosphoribosylaminoimidazolecarboxamide Formyltransferase (EC 2.1.2.3), encoded by 1169307.3.1863_12.peg.
- H2O + IMP <=> 5-Formamido-1-(5-phospho-D-ribosyl)imidazole-4-carboxamide in the cytosol. IMP Cyclohydrolase (EC 2.1.2.3, 3.5.4.10), encoded by 1169307.3.1863_12.peg.
- L-glutamine + H2O + 5-Phospho-alpha-D-ribose 1-diphosphate => L-glutamate + Diphosphate + 5-Phospho-beta-D-ribosylamine in the cytosol. Glutamine Phosphoribosyldiphosphate Amidotransferase (EC 2.4.2.14), encoded by 1169307.3.1866.peg.
- ATP + Glycine + 5-Phospho-beta-D-ribosylamine => ADP + N1-(5-Phospho-D-ribosyl)glycinamide + H+ + phosphate in the cytosol. phosphoribosylglycinamide synthetase (EC 6.3.4.13), encoded by 1169307.3.1862.peg.
- 10-Formyltetrahydrofolate + N1-(5-Phospho-D-ribosyl)glycinamide => N2-Formyl-N1-(5-phospho-D-ribosyl)glycinamide + H+ + 5,6,7,8-Tetrahydrofolate in the cytosol. phosphoribosylglycinamide formyltransferase, irreversible (EC 2.1.2.2), encoded by 1169307.3.1864_3.peg.
- ATP + N2-Formyl-N1-(5-phospho-D-ribosyl)glycinamide + L-glutamine + H2O => ADP + 2-(Formamido)-N1-(5-phospho-D-ribosyl)acetamidine + L-glutamate + H+ + phosphate in the cytosol. Phosphoribosylformylglycinamidine Synthase (EC 6.3.5.3), encoded by 1169307.3.1867_5.peg or 1169307.3.1868_6.peg or 1169307.3.1869_7.peg.
- ATP + 2-(Formamido)-N1-(5-phospho-D-ribosyl)acetamidine => ADP + 5-amino-1-(5-phospho-D-ribosyl)imidazole + 2 H+ + phosphate in the cytosol. phosphoribosylaminoimidazole synthase (EC 6.3.3.1), encoded by 1169307.3.1865_8.peg.
- 5-amino-1-(5-phospho-D-ribosyl)imidazole + ATP + Bicarbonate => 5-amino-1-(5-phospho-D-ribosyl)imidazole-4-carboxylate + ADP + H+ + phosphate in the cytosol. Phosphoribosylaminoimidazole carboxylase (EC 4.1.1.21), encoded by 1169307.3.1871_15.peg or 1169307.3.2307_9.peg.
- 5-amino-1-(5-phospho-D-ribosyl)imidazole-4-carboxylate + L-aspartate + ATP => (S)-2-[5-Amino-1-(5-phospho-D-ribosyl)imidazole-4-carboxamido]succinate + ADP + H+ + phosphate in the cytosol. phosphoribosylaminoimidazolesuccinocarboxamide synthase (EC 6.3.2.6), encoded by 1169307.3.1870_10.peg.

Genes: WOK_RS15730, 1169307.3.1863_12.peg, 1169307.3.1871_15.peg, 1169307.3.2307_9.peg, 1169307.3.1864_3.peg, 1169307.3.1866.peg, 1169307.3.1862.peg, 1169307.3.1865_8.peg, 1169307.3.1870_10.peg, 1169307.3.1867_5.peg, 1169307.3.1868_6.peg, 1169307.3.1869_7.peg